Cardiolipin Biosynthesis CL(i-13:0/15:0/i-20:0/21:0) (SMP0680656)

Organism: Rattus norvegicus
Category: Metabolite Pathway / Metabolic
Propagated by homology from SMP0232917

Description
Cardiolipin (CL) is an important component of the inner mitochondrial membrane where it constitutes about 20% of the total lipid composition. It is essential for the optimal function of numerous enzymes that are involved in mitochondrial energy metabolism (Wikipedia). Cardiolipin biosynthesis occurs mainly in the mitochondria, but there also exists an alternative synthesis route for CDP-diacylglycerol that takes place in the endoplasmic reticulum. This second route may supplement this pathway. All membrane-localized enzymes are coloured dark green in the image. First, dihydroxyacetone phosphate (or glycerone phosphate) from glycolysis is used by the cytosolic enzyme glycerol-3-phosphate dehydrogenase [NAD(+)] to synthesize sn-glycerol 3-phosphate. Second, the mitochondrial outer membrane enzyme glycerol-3-phosphate acyltransferase esterifies an acyl-group to the sn-1 position of sn-glycerol 3-phosphate to form 1-acyl-sn-glycerol 3-phosphate (lysophosphatidic acid or LPA). Third, the enzyme 1-acyl-sn-glycerol-3-phosphate acyltransferase converts LPA into phosphatidic acid (PA or 1,2-diacyl-sn-glycerol 3-phosphate) by esterifying an acyl-group to the sn-2 position of the glycerol backbone. PA is then transferred to the inner mitochondrial membrane to continue cardiolipin synthesis. Fourth, magnesium-dependent phosphatidate cytidylyltransferase catalyzes the conversion of PA into CDP-diacylglycerol. Fifth, CDP-diacylglycerol--glycerol-3-phosphate 3-phosphatidyltransferase synthesizes phosphatidylglycerophosphate (PGP). Sixth, phosphatidylglycerophosphatase and protein-tyrosine phosphatase dephosphorylates PGP to form phosphatidylglycerol (PG). Last, cardiolipin synthase catalyzes the synthesis of cardiolipin by transferring a phosphatidyl group from a second CDP-diacylglycerol to PG. It requires a divalent metal cation cofactor.

References
PMID 15057822, PMID 22673903, PMID 15489334, PMID 15632090